Results_151006_Aerobic_0.25_iMM904_NADcorrected_1127_FTHFLm_Rintala_Aerobic_g_m_n_c (tlawrence3/Tasmanian-Devil): Anaplerotic Reactions
Organism: Saccharomyces cerevisiae S288C
7 reactions and 7 genes.
The model file names no subsystems; reactions are grouped by the subsystem or pathway that their identifiers have in BiGG, VMH, KEGG or MetaCyc, so a group may be only a fragment of its pathway.

- Isocitrate → Glyoxylate + Succinate in the cytosol. Isocitrate lyase (EC 4.1.3.1), encoded by ICL1.
- Acetyl_CoA + Glyoxylate → Coenzyme_A + L_Malate in the cytosol. Malate synthase (EC 2.3.3.9), encoded by DAL7 or MLS1.
- Acetyl_CoA + Glyoxylate → Coenzyme_A + L_Malate in the peroxisome. Malate synthase (EC 2.3.3.9), encoded by DAL7 or MLS1.
- Oxaloacetate + Propanoyl_CoA → 2_Methylcitrate + Coenzyme_A in the mitochondrion. 2 methylcitrate synthase (EC 2.3.3.5), encoded by CIT3.
- 2_Methylcitrate ⇌ methylisocitrate in the mitochondrion. Aconitase  mitochondrial, encoded by PDH1.
- methylisocitrate → Pyruvate + Succinate in the mitochondrion. Methylisocitrate lyase (EC 4.1.3.30), encoded by ICL2.
- Oxaloacetate → CO2 + Phosphoenolpyruvate in the cytosol. Phosphoenolpyruvate carboxykinase (EC 4.1.1.49), encoded by PCK1.